Beta oxidation of unsaturated fatty acids (n-9) (mitochondrial) in Homo sapiens
Subsystem of ecModel (SysBioChalmers/EnzymeConstrained_humanModels), a genome-scale metabolic model of Homo sapiens. It holds 48 reactions and 15 genes.

reaction | equation | compartment | EC | gene rule | PMID
arm_HMR_3218: (arm) | (13Z)-docosenoyl-CoA + FAD -> pmet_HMR_3218 | mitochondria | - | ACADVL or ACADL or ACADM or ACAD9 | -
HMR_3218No1: (No1) | 6.825e-06 prot_P49748 [extracellular] + pmet_HMR_3218 [mitochondria] -> FADH2 [mitochondria] + trans,cis-2,13-docosadienoyl-CoA [mitochondria] | several | - | ACADVL | -
HMR_3219No1: (No1) | H2O [mitochondria] + trans,cis-2,13-docosadienoyl-CoA [mitochondria] + 4.9017e-08 prot_P30084 [extracellular] + 4.9017e-08 prot_P40939 [extracellular] + 4.9017e-08 prot_Q08426 [extracellular] -> 3(S)-hydroxy-13-cis-docosenoyl-CoA [mitochondria] | several | - | HADHA and EHHADH and ECHS1 | -
HMR_3220No1: (No1) | 3(S)-hydroxy-13-cis-docosenoyl-CoA [mitochondria] + NAD+ [mitochondria] + 1.5288e-07 prot_P40939 [extracellular] + 1.5288e-07 prot_Q16836 [extracellular] + 1.5288e-07 prot_Q99714 [extracellular] -> 3-oxo-13cis-docosenoyl-CoA [mitochondria] + H+ [mitochondria] + NADH [mitochondria] | several | - | HSD17B10 and HADHA and HADH | -
HMR_3221No1: (No1) | 3-oxo-13cis-docosenoyl-CoA [mitochondria] + CoA [mitochondria] + 1.8769e-05 prot_P40939 [extracellular] + 1.8769e-05 prot_P42765 [extracellular] + 1.8769e-05 prot_P55084 [extracellular] -> (11Z)-eicosenoyl-CoA [mitochondria] + acetyl-CoA [mitochondria] | several | - | HADHA and HADHB and ACAA2 | -
arm_HMR_3222: (arm) | (11Z)-eicosenoyl-CoA + FAD -> pmet_HMR_3222 | mitochondria | - | ACADVL or ACADL or ACADM or ACAD9 | -
HMR_3222No1: (No1) | 6.825e-06 prot_P49748 [extracellular] + pmet_HMR_3222 [mitochondria] -> FADH2 [mitochondria] + trans,cis-2,11-eicosadienoyl-CoA [mitochondria] | several | - | ACADVL | -
HMR_3223No1: (No1) | H2O [mitochondria] + trans,cis-2,11-eicosadienoyl-CoA [mitochondria] + 4.9017e-08 prot_P30084 [extracellular] + 4.9017e-08 prot_P40939 [extracellular] + 4.9017e-08 prot_Q08426 [extracellular] -> 3(S)-hydroxy-11-cis-eicosenoyl-CoA [mitochondria] | several | - | HADHA and EHHADH and ECHS1 | -
HMR_3224No1: (No1) | 3(S)-hydroxy-11-cis-eicosenoyl-CoA [mitochondria] + NAD+ [mitochondria] + 1.5288e-07 prot_P40939 [extracellular] + 1.5288e-07 prot_Q16836 [extracellular] + 1.5288e-07 prot_Q99714 [extracellular] -> 3-oxo-11-cis-eicosenoyl-CoA [mitochondria] + H+ [mitochondria] + NADH [mitochondria] | several | - | HSD17B10 and HADHA and HADH | -
HMR_3225No1: (No1) | 3-oxo-11-cis-eicosenoyl-CoA [mitochondria] + CoA [mitochondria] + 1.8769e-05 prot_P40939 [extracellular] + 1.8769e-05 prot_P42765 [extracellular] + 1.8769e-05 prot_P55084 [extracellular] -> acetyl-CoA [mitochondria] + oleoyl-CoA [mitochondria] | several | - | HADHA and HADHB and ACAA2 | -
arm_HMR_3226: (arm) | FAD + oleoyl-CoA -> pmet_HMR_3226 | mitochondria | - | ACADVL or ACADL or ACADM or ACAD9 | -
HMR_3226No1: (No1) | 6.825e-06 prot_P49748 [extracellular] + pmet_HMR_3226 [mitochondria] -> FADH2 [mitochondria] + trans,cis-octadeca-2,9-dienoyl-CoA [mitochondria] | several | - | ACADVL | -
HMR_3227No1: (No1) | H2O [mitochondria] + trans,cis-octadeca-2,9-dienoyl-CoA [mitochondria] + 4.9017e-08 prot_P30084 [extracellular] + 4.9017e-08 prot_P40939 [extracellular] + 4.9017e-08 prot_Q08426 [extracellular] -> (S)-3-hydroxyoleyleoyl-CoA [mitochondria] | several | - | HADHA and EHHADH and ECHS1 | -
HMR_3228No1: (No1) | (S)-3-hydroxyoleyleoyl-CoA [mitochondria] + NAD+ [mitochondria] + 1.5288e-07 prot_P40939 [extracellular] + 1.5288e-07 prot_Q16836 [extracellular] + 1.5288e-07 prot_Q99714 [extracellular] -> 3-oxooleoyl-CoA [mitochondria] + H+ [mitochondria] + NADH [mitochondria] | several | - | HSD17B10 and HADHA and HADH | -
HMR_3229No1: (No1) | 3-oxooleoyl-CoA [mitochondria] + CoA [mitochondria] + 1.8769e-05 prot_P40939 [extracellular] + 1.8769e-05 prot_P42765 [extracellular] + 1.8769e-05 prot_P55084 [extracellular] -> 7-hexadecenoyl-CoA [mitochondria] + acetyl-CoA [mitochondria] | several | - | HADHA and HADHB and ACAA2 | -
arm_HMR_3230: (arm) | 7-hexadecenoyl-CoA + FAD -> pmet_HMR_3230 | mitochondria | - | ACADVL or ACADL or ACADM or ACAD9 | -
HMR_3230No1: (No1) | 6.825e-06 prot_P49748 [extracellular] + pmet_HMR_3230 [mitochondria] -> FADH2 [mitochondria] + trans,cis-hexadeca-2,7-dienoyl-CoA [mitochondria] | several | - | ACADVL | -
HMR_3231No1: (No1) | H2O [mitochondria] + trans,cis-hexadeca-2,7-dienoyl-CoA [mitochondria] + 4.9017e-08 prot_P30084 [extracellular] + 4.9017e-08 prot_P40939 [extracellular] + 4.9017e-08 prot_Q08426 [extracellular] -> (S)-3-hydroxy-7-hexadecenoyl-CoA [mitochondria] | several | - | HADHA and EHHADH and ECHS1 | -
HMR_3232No1: (No1) | (S)-3-hydroxy-7-hexadecenoyl-CoA [mitochondria] + NAD+ [mitochondria] + 1.5288e-07 prot_P40939 [extracellular] + 1.5288e-07 prot_Q16836 [extracellular] + 1.5288e-07 prot_Q99714 [extracellular] -> 3-oxo-7-hexadecenoyl-CoA [mitochondria] + H+ [mitochondria] + NADH [mitochondria] | several | - | HSD17B10 and HADHA and HADH | -
HMR_3233No1: (No1) | 3-oxo-7-hexadecenoyl-CoA [mitochondria] + CoA [mitochondria] + 1.8769e-05 prot_P40939 [extracellular] + 1.8769e-05 prot_P42765 [extracellular] + 1.8769e-05 prot_P55084 [extracellular] -> 5-tetradecenoyl-CoA [mitochondria] + acetyl-CoA [mitochondria] | several | - | HADHA and HADHB and ACAA2 | -
arm_HMR_3234: (arm) | 5-tetradecenoyl-CoA + FAD -> pmet_HMR_3234 | mitochondria | - | ACADVL or ACADL or ACADM or ACAD9 | -
HMR_3234No1: (No1) | 6.825e-06 prot_P49748 [extracellular] + pmet_HMR_3234 [mitochondria] -> FADH2 [mitochondria] + trans,cis-myristo-2,5-dienoyl-CoA [mitochondria] | several | - | ACADVL | -
HMR_3235No1: (No1) | H2O [mitochondria] + trans,cis-myristo-2,5-dienoyl-CoA [mitochondria] + 4.9017e-08 prot_P30084 [extracellular] + 4.9017e-08 prot_P40939 [extracellular] + 4.9017e-08 prot_Q08426 [extracellular] -> cis-(3S)-hydroxytetradec-5-enoyl-CoA [mitochondria] | several | - | HADHA and EHHADH and ECHS1 | -
HMR_3236No1: (No1) | cis-(3S)-hydroxytetradec-5-enoyl-CoA [mitochondria] + NAD+ [mitochondria] + 1.5288e-07 prot_P40939 [extracellular] + 1.5288e-07 prot_Q16836 [extracellular] + 1.5288e-07 prot_Q99714 [extracellular] -> 3-oxomyrist-5-enoyl-CoA [mitochondria] + H+ [mitochondria] + NADH [mitochondria] | several | - | HSD17B10 and HADHA and HADH | -
HMR_3237No1: (No1) | 3-oxomyrist-5-enoyl-CoA [mitochondria] + CoA [mitochondria] + 1.8769e-05 prot_P40939 [extracellular] + 1.8769e-05 prot_P42765 [extracellular] + 1.8769e-05 prot_P55084 [extracellular] -> (3Z)-dodecenoyl-CoA [mitochondria] + acetyl-CoA [mitochondria] | several | - | HADHA and HADHB and ACAA2 | -
arm_HMR_3239_REV: (reversible) (arm) | (3Z)-dodecenoyl-CoA -> pmet_HMR_3239_REV | mitochondria | - | ECH1 or ECI1 or ECI2 or ENSG00000282853 | -
HMR_3239_REVNo1: (reversible) (No1) | 5.6805e-08 prot_Q13011 [extracellular] + pmet_HMR_3239_REV [mitochondria] -> (2E)-dodecenoyl-CoA [mitochondria] | several | - | ECH1 | -
arm_HMR_3239: (arm) | (2E)-dodecenoyl-CoA -> pmet_HMR_3239 | mitochondria | - | ECH1 or ECI1 or ECI2 or ENSG00000282853 | -
HMR_3239No1: (No1) | 5.6805e-08 prot_Q13011 [extracellular] + pmet_HMR_3239 [mitochondria] -> (3Z)-dodecenoyl-CoA [mitochondria] | several | - | ECH1 | -
HMR_3239No2: (No2) | 1.0175e-05 prot_P42126 [extracellular] + pmet_HMR_3239 [mitochondria] -> (3Z)-dodecenoyl-CoA [mitochondria] | several | - | ECI1 | -
HMR_3239No3: (No3) | 1.0175e-05 prot_O75521 [extracellular] + pmet_HMR_3239 [mitochondria] -> (3Z)-dodecenoyl-CoA [mitochondria] | several | - | ECI2 | -
HMR_3239_REVNo2: (reversible) (No2) | 1.0175e-05 prot_P42126 [extracellular] + pmet_HMR_3239_REV [mitochondria] -> (2E)-dodecenoyl-CoA [mitochondria] | several | - | ECI1 | -
HMR_3239_REVNo3: (reversible) (No3) | 1.0175e-05 prot_O75521 [extracellular] + pmet_HMR_3239_REV [mitochondria] -> (2E)-dodecenoyl-CoA [mitochondria] | several | - | ECI2 | -
HMR_3234No2: (No2) | 0.00012346 prot_P28330 [extracellular] + pmet_HMR_3234 [mitochondria] -> FADH2 [mitochondria] + trans,cis-myristo-2,5-dienoyl-CoA [mitochondria] | several | - | ACADL | -
HMR_3234No3: (No3) | 1.4468e-05 prot_P11310 [extracellular] + pmet_HMR_3234 [mitochondria] -> FADH2 [mitochondria] + trans,cis-myristo-2,5-dienoyl-CoA [mitochondria] | several | - | ACADM | -
HMR_3234No4: (No4) | 2.8637e-08 prot_Q9H845 [extracellular] + pmet_HMR_3234 [mitochondria] -> FADH2 [mitochondria] + trans,cis-myristo-2,5-dienoyl-CoA [mitochondria] | several | - | ACAD9 | -
HMR_3230No2: (No2) | 0.00012346 prot_P28330 [extracellular] + pmet_HMR_3230 [mitochondria] -> FADH2 [mitochondria] + trans,cis-hexadeca-2,7-dienoyl-CoA [mitochondria] | several | - | ACADL | -
HMR_3230No3: (No3) | 1.4468e-05 prot_P11310 [extracellular] + pmet_HMR_3230 [mitochondria] -> FADH2 [mitochondria] + trans,cis-hexadeca-2,7-dienoyl-CoA [mitochondria] | several | - | ACADM | -
HMR_3230No4: (No4) | 2.8637e-08 prot_Q9H845 [extracellular] + pmet_HMR_3230 [mitochondria] -> FADH2 [mitochondria] + trans,cis-hexadeca-2,7-dienoyl-CoA [mitochondria] | several | - | ACAD9 | -
HMR_3226No2: (No2) | 0.00012346 prot_P28330 [extracellular] + pmet_HMR_3226 [mitochondria] -> FADH2 [mitochondria] + trans,cis-octadeca-2,9-dienoyl-CoA [mitochondria] | several | - | ACADL | -
HMR_3226No3: (No3) | 1.4468e-05 prot_P11310 [extracellular] + pmet_HMR_3226 [mitochondria] -> FADH2 [mitochondria] + trans,cis-octadeca-2,9-dienoyl-CoA [mitochondria] | several | - | ACADM | -
HMR_3226No4: (No4) | 2.8637e-08 prot_Q9H845 [extracellular] + pmet_HMR_3226 [mitochondria] -> FADH2 [mitochondria] + trans,cis-octadeca-2,9-dienoyl-CoA [mitochondria] | several | - | ACAD9 | -
HMR_3222No2: (No2) | 0.00012346 prot_P28330 [extracellular] + pmet_HMR_3222 [mitochondria] -> FADH2 [mitochondria] + trans,cis-2,11-eicosadienoyl-CoA [mitochondria] | several | - | ACADL | -
HMR_3222No3: (No3) | 1.4468e-05 prot_P11310 [extracellular] + pmet_HMR_3222 [mitochondria] -> FADH2 [mitochondria] + trans,cis-2,11-eicosadienoyl-CoA [mitochondria] | several | - | ACADM | -
HMR_3222No4: (No4) | 2.8637e-08 prot_Q9H845 [extracellular] + pmet_HMR_3222 [mitochondria] -> FADH2 [mitochondria] + trans,cis-2,11-eicosadienoyl-CoA [mitochondria] | several | - | ACAD9 | -
HMR_3218No2: (No2) | 0.00012346 prot_P28330 [extracellular] + pmet_HMR_3218 [mitochondria] -> FADH2 [mitochondria] + trans,cis-2,13-docosadienoyl-CoA [mitochondria] | several | - | ACADL | -
HMR_3218No3: (No3) | 1.4468e-05 prot_P11310 [extracellular] + pmet_HMR_3218 [mitochondria] -> FADH2 [mitochondria] + trans,cis-2,13-docosadienoyl-CoA [mitochondria] | several | - | ACADM | -
HMR_3218No4: (No4) | 2.8637e-08 prot_Q9H845 [extracellular] + pmet_HMR_3218 [mitochondria] -> FADH2 [mitochondria] + trans,cis-2,13-docosadienoyl-CoA [mitochondria] | several | - | ACAD9 | -